Aromatic Acid Breakdown in an organism or community that the file does not name
Subsystem of MYb176 (Mvgnu/glyclact), a genome-scale metabolic model of an organism or community that the file does not name. It holds 3 reactions and 4 genes.
The model file names no subsystems; reactions are grouped by the subsystem or pathway that their identifiers have in BiGG, VMH, KEGG or MetaCyc, so a group may be only a fragment of its pathway.

1. HPA permease (3HOXPACt2pp)
   3 Hydroxyphenylacetic acid C8H8O3 [periplasm] + H+ [periplasm] => 3 Hydroxyphenylacetic acid C8H8O3 [cytosol] + H+ [cytosol]
   Genes: GAPJFNCP_00376

2. HPA monooxygenase (3HPAOX), EC 1.14.13.3, 1.14.14.9
   3 Hydroxyphenylacetic acid C8H8O3 + H+ + NADH + O2 => 3-4-Dihydroxyphenylacetate + H2O + NAD+  (cytosol)

3. Phenylacetic acid transport via outer membrane porin (PACt1)
   Phenylacetic acid [extracellular space] <=> Phenylacetic acid [periplasm]
   Genes: GAPJFNCP_00833 or GAPJFNCP_01296 or GAPJFNCP_03486

Genes: GAPJFNCP_00376, GAPJFNCP_00833, GAPJFNCP_01296, GAPJFNCP_03486